One subsystem of Escherichia coli str. K-12 substr. MG1655 (brsynth/rpExtractSink), a genome-scale metabolic model of Escherichia coli K-12: 4 reactions and 5 genes.
The model file names no subsystems; reactions are grouped by the subsystem or pathway that their identifiers have in BiGG, VMH, KEGG or MetaCyc, so a group may be only a fragment of its pathway.

1. R99B31807, EC 4.1.1.19
   H(+) + L-arginine => CO2 + agmatine  (cytoplasm)
   Genes: ADIA_ECOLI
   Rhea 17641, 17642; KEGG R00566; MetaNetX MNXR95940

2. R4938DB0B, EC 3.5.3.11
   H2O + agmatine => urea + putrescine  (cytoplasm)
   Genes: SPEB_ECOLI
   Rhea 13929, 13930; KEGG R01157; MetaNetX MNXR95554

3. RA760988D, EC 4.1.1.17
   H(+) + L-ornithine => putrescine + CO2  (cytoplasm)
   Genes: DCOR_ECOLI or DCOS_ECOLI
   Rhea 22964, 22965; KEGG R00670; MetaNetX MNXR102209

4. RBD7AEB7B, EC 4.1.1.19
   H(+) + L-arginine => CO2 + agmatine  (periplasmic space)
   Genes: SPEA_ECOLI
   Rhea 17641, 17642; KEGG R00566; MetaNetX MNXR95940

Genes: SPEB_ECOLI, ADIA_ECOLI, DCOR_ECOLI, DCOS_ECOLI, SPEA_ECOLI

Subsystem: metacyc:putrescine biosynthesis IV